Reactions with no subsystem in Liquorilactobacillus satsumensis DSM 16230 = JCM 12392 (part 2 of 2)
Subsystem of Lactobacillus satsumensis DSM 16230 = JCM 12392 (Tjmoutinho/Lactobacillus), a genome-scale metabolic model of Liquorilactobacillus satsumensis DSM 16230 = JCM 12392. It holds 271 reactions and 211 genes.

- Malonyl-acyl-carrierprotein- + 6-methyl-octanoyl-ACP → CO2 + ACP + 8-methyl-3-oxo-decanoyl-ACP in the cytosol. 6-methyl-octanoyl-ACP:malonyl-[acyl-carrier-protein] C-acyltransferase (decarboxylating) (EC 2.3.1.0), encoded by (1423801_._4_._peg_._1538 or 1423801_._4_._peg_._2289) and 1423801_._4_._peg_._1534.
- NADPH + H+ + 8-methyl-3-oxo-decanoyl-ACP → NADP + 8-methyl-3-hydroxy-decanoyl-ACP in the cytosol. 8-methyl-3-oxo-decanoyl-ACP:NADP+ oxidoreductase (EC 1.1.1.0), no gene assigned.
- 8-methyl-3-hydroxy-decanoyl-ACP → H2O + 8-methyl-trans-dec-2-enoyl-ACP in the cytosol. 8-methyl-3-hydroxy-decanoyl-ACP hydro-lyase (EC 4.2.1.0), no gene assigned.
- NADH + H+ + 8-methyl-trans-dec-2-enoyl-ACP → NAD + 8-methyl-decanoyl-ACP in the cytosol. 8-methyl-trans-dec-2-enoyl-ACP:NAD+ oxidoreductase (A-specific) (EC 1.3.1.0), encoded by 1423801_._4_._peg_._1528.
- Malonyl-acyl-carrierprotein- + 8-methyl-decanoyl-ACP → CO2 + ACP + 10-methyl-3-oxo-dodecanoyl-ACP in the cytosol. 8-methyl-decanoyl-ACP:malonyl-[acyl-carrier-protein] C-acyltransferase (decarboxylating) (EC 2.3.1.0), encoded by (1423801_._4_._peg_._1538 or 1423801_._4_._peg_._2289) and 1423801_._4_._peg_._1534.
- NADPH + H+ + 10-methyl-3-oxo-dodecanoyl-ACP → NADP + 10-methyl-3-hydroxy-dodecanoyl-ACP in the cytosol. 10-methyl-3-oxo-dodecanoyl-ACP:NADP+ oxidoreductase (EC 1.1.1.0), no gene assigned.
- 10-methyl-3-hydroxy-dodecanoyl-ACP → H2O + 10-methyl-trans-dodec-2-enoyl-ACP in the cytosol. 10-methyl-3-hydroxy-dodecanoyl-ACP hydro-lyase (EC 4.2.1.0), no gene assigned.
- NADH + H+ + 10-methyl-trans-dodec-2-enoyl-ACP → NAD + 10-methyl-dodecanoyl-ACP in the cytosol. 10-methyl-trans-dodec-2-enoyl-ACP:NAD+ oxidoreductase (A-specific) (EC 1.3.1.0), encoded by 1423801_._4_._peg_._1528.
- Malonyl-acyl-carrierprotein- + 10-methyl-dodecanoyl-ACP → CO2 + ACP + 12-methyl-3-oxo-tetra-decanoyl-ACP in the cytosol. 10-methyl-dodecanoyl-ACP:malonyl-[acyl-carrier-protein] C-acyltransferase (decarboxylating) (EC 2.3.1.0), encoded by (1423801_._4_._peg_._1538 or 1423801_._4_._peg_._2289) and 1423801_._4_._peg_._1534.
- NADPH + H+ + 12-methyl-3-oxo-tetra-decanoyl-ACP → NADP + 12-methyl-3-hydroxy-tetra-decanoyl-ACP in the cytosol. 12-methyl-3-oxo-tetra-decanoyl-ACP:NADP+ oxidoreductase (EC 1.1.1.0), no gene assigned.
- 12-methyl-3-hydroxy-tetra-decanoyl-ACP → H2O + 12-methyl-trans-tetra-dec-2-enoyl-ACP in the cytosol. 12-methyl-3-hydroxy-tetra-decanoyl-ACP hydro-lyase (EC 4.2.1.0), no gene assigned.
- NADH + H+ + 12-methyl-trans-tetra-dec-2-enoyl-ACP → NAD + 12-methyl-tetra-decanoyl-ACP in the cytosol. 12-methyl-trans-tetra-dec-2-enoyl-ACP:NAD+ oxidoreductase (A-specific) (EC 1.3.1.0), encoded by 1423801_._4_._peg_._1528.
- Malonyl-acyl-carrierprotein- + 12-methyl-tetra-decanoyl-ACP → CO2 + ACP + 14-methyl-3-oxo-hexa-decanoyl-ACP in the cytosol. 12-methyl-tetra-decanoyl-ACP:malonyl-[acyl-carrier-protein] C-acyltransferase (decarboxylating) (EC 2.3.1.0), encoded by (1423801_._4_._peg_._1538 or 1423801_._4_._peg_._2289) and 1423801_._4_._peg_._1534.
- NADPH + H+ + 14-methyl-3-oxo-hexa-decanoyl-ACP → NADP + 14-methyl-3-hydroxy-hexa-decanoyl-ACP in the cytosol. 14-methyl-3-oxo-hexa-decanoyl-ACP:NADP+ oxidoreductase (EC 1.1.1.0), no gene assigned.
- 14-methyl-3-hydroxy-hexa-decanoyl-ACP → H2O + 14-methyl-trans-hexa-dec-2-enoyl-ACP in the cytosol. 14-methyl-3-hydroxy-hexa-decanoyl-ACP hydro-lyase (EC 4.2.1.0), no gene assigned.
- NADH + H+ + 14-methyl-trans-hexa-dec-2-enoyl-ACP → NAD + 14-methyl-hexa-decanoyl-ACP in the cytosol. 14-methyl-trans-hexa-dec-2-enoyl-ACP:NAD+ oxidoreductase (A-specific) (EC 1.3.1.0), encoded by 1423801_._4_._peg_._1528.
- → DNA replication in the cytosol. DNA replication, encoded by 1423801_._4_._peg_._1121 and 1423801_._4_._peg_._167 and 1423801_._4_._peg_._174 and 1423801_._4_._peg_._175 and 1423801_._4_._peg_._184 and 1423801_._4_._peg_._211 and 1423801_._4_._peg_._2110 and 1423801_._4_._peg_._2112 and 1423801_._4_._peg_._2113 and 1423801_._4_._peg_._2116 and 1423801_._4_._peg_._2117 and 1423801_._4_._peg_._217 and 1423801_._4_._peg_._218 and 1423801_._4_._peg_._2251 and 1423801_._4_._peg_._2257 and 1423801_._4_._peg_._2428 and 1423801_._4_._peg_._2476 and 1423801_._4_._peg_._2492 and 1423801_._4_._peg_._2553.
- ATP + Guanidinoethyl methyl phosphate ⇌ ADP + H+ + N'-Phosphoguanidinoethyl methyl phosphate in the cytosol. ATP:guanidinoethyyl-methyl-phosphate phosphotransferase (EC 2.7.3.7), encoded by 1423801_._4_._peg_._1359.
- Succinylbenzoyl-CoA → CoA + 1-4-Dihydroxy-2-naphthoate in the cytosol. O-Succinylbenzoyl-CoA 1,4-dihydroxy-2-naphthoate-lyase (EC 4.1.3.36), encoded by 1423801_._4_._peg_._2167.
- ATP + H+ + ribose-5-phosphate ⇌ ADP + Ribose 1,5-bisphosphate in the cytosol. ATP:D-ribose-5-phosphate 1-phosphotransferase (EC 2.7.1.18), encoded by 1423801_._4_._peg_._1393.
- CTP + 1,2-diisohexadecanoyl-sn-glycerol 3-phosphate ⇌ PPi + H+ + CDP-1,2-diisohexadecanoylglycerol in the cytosol. isohexadecanoyl-phosphatidate cytidylyltransferase (EC 2.7.7.41), encoded by 1423801_._4_._peg_._107.
- CMP-N-acetylneuraminate + GT1a ⇌ CMP + H+ + GQ1 in the cytosol. rxn03463 (EC 2.4.99.8), encoded by 1423801_._4_._peg_._1042.
- Neu5Ac + GT1b ⇌ H2O + GQ1 in the cytosol. Acylneuraminyl hydrolase (EC 3.2.1.18), encoded by 1423801_._4_._peg_._1981.
- ATP + Nucleoside phosphate ⇌ ADP + NDP in the cytosol. ATP:nucleoside-phosphate phosphotransferase (EC 2.7.4.4), encoded by 1423801_._4_._peg_._2473.
- 24 ATP + 24 D-Alanine + Myristoyllipoteichoic acid (n=24), linked, unsubstituted → 24 PPi + 24 AMP + 50 H+ + Myristoyllipoteichoic acid (n=24), linked, D-alanine substituted in the cytosol. myristoyl-lipoteichoic acid synthesis (n=24), unlinked, D-alanine substituted, encoded by 1423801_._4_._peg_._1506.
- S-Adenosyl-L-methionine + Tetrahydropteroyltri-L-glutamate → S-Adenosyl-homocysteine + H+ + 5-Methyltetrahydropteroyltri-L-glutamate in the cytosol. Methyltransferase (EC 2.1.1.-), encoded by 1423801_._4_._peg_._2064 or 1423801_._4_._peg_._314.
- S-Adenosyl-L-methionine + Phospholipid olefinic fatty acid ⇌ S-Adenosyl-homocysteine + H+ + Phospholipid methylene fatty acid in the cytosol. S-Adenosyl-L-methionine:unsaturated-phospholipid methyltransferase (methenylating) (EC 2.1.1.16), encoded by 1423801_._4_._peg_._284.
- ATP + Formate + Dihydrofolate ⇌ ADP + Phosphate + 10-Formyldihydrofolate in the cytosol. Formate:dihydrofolate ligase (ADP-forming) (EC 6.3.4.17), encoded by 1423801_._4_._peg_._1987.
- CTP + 1,2-ditetradec-7-enoyl-sn-glycerol 3-phosphate ⇌ PPi + H+ + CDP-1,2-ditetradec-7-enoylglycerol in the cytosol. CDP-diacylglycerol synthetase (n-C14:1) (EC 2.7.7.41), encoded by 1423801_._4_._peg_._107.
- NADH + H+ + Menaquinone 8 → NAD + Menaquinol 8 in the cytosol. NADH dehydrogenase (menaquinone-8 & 0 protons) (EC 1.6.5.3), encoded by 1423801_._4_._peg_._1624.
- NADH + H+ + 2-Demethylmenaquinone 8 ⇌ NAD + 2-Demethylmenaquinol 8 in the cytosol. quinone reductase (EC 1.6.5.2, 1.6.5.3), encoded by 1423801_._4_._peg_._1624.
- NAD + (R)-Mandelate ⇌ NADH + H+ + Benzoylformate in the cytosol. rxn02687 (EC 1.1.1.379, 1.2.1.-), encoded by 1423801_._4_._peg_._2556 or 1423801_._4_._peg_._323.
- ATP + Volemulose ⇌ ADP + Sedoheptulose 1-phosphate in the cytosol. ATP:sedoheptulose 1-phosphotransferase (EC 2.7.1.3), encoded by 1423801_._4_._peg_._1999.
- NADH + 2 H+ + Riboflavin ⇌ NAD + Reduced riboflavin in the cytosol. reduced-riboflavin:NAD+ oxidoreductase (EC 1.5.1.30, 1.5.1.41), encoded by 1423801_._4_._peg_._1039.
- H+ + ALCTT → CO2 + ACTN in the cytosol. 2-Acetolactate carboxy-lyase (EC 4.1.1.5), encoded by 1423801_._4_._peg_._250.
- NAD + TTP ⇌ NADP + H+ + dTDP in the cytosol. NAD kinase (dTTP) (EC 2.7.1.23), encoded by 1423801_._4_._peg_._29.
- H2O + gly-pro-L → Glycine + L-Proline in the cytosol. methionyl aminopeptidase, encoded by (1423801_._4_._peg_._1326 or 1423801_._4_._peg_._653) or 1423801_._4_._peg_._1035.
- CTP + 1,2-diisotetradecanoyl-sn-glycerol 3-phosphate ⇌ PPi + H+ + CDP-1,2-diisotetradecanoylglycerol in the cytosol. isotetradecanoyl-phosphatidate cytidylyltransferase (EC 2.7.7.41), encoded by 1423801_._4_._peg_._107.
- L-Lactate + Ubiquinone-8 → Pyruvate + Ubiquinol-8 in the cytosol. lactate oxidation (EC 1.1.2.3), encoded by 1423801_._4_._peg_._2053 or 1423801_._4_._peg_._2318.
- TPP + ALCTT ⇌ Pyruvate + 2-Hydroxyethyl-ThPP in the cytosol. 2-Acetolactate pyruvate-lyase (carboxylating) (EC 2.2.1.6), encoded by 1423801_._4_._peg_._2033 or 1423801_._4_._peg_._1891.
- 2-Oxobutyrate + 2-Hydroxyethyl-ThPP ⇌ TPP + 2-Aceto-2-hydroxybutanoate in the cytosol. (S)-2-Aceto-2-hydroxybutanoate pyruvate-lyase (carboxylating) (EC 2.2.1.6), encoded by 1423801_._4_._peg_._2033.
- H2O + H+ + Biuret ⇌ CO2 + NH3 + Urea in the cytosol. Biuret amidohydrolase (EC 3.5.1.84), encoded by 1423801_._4_._peg_._2538.
- D-Ribose ⇌ D-Ribulose in the cytosol. D-ribose aldose-ketose-isomerase (EC 5.3.1.20), encoded by 1423801_._4_._peg_._1706.
- 24 ATP + 24 D-Alanine + Isopentadecanoyllipoteichoic acid (n=24), linked, unsubstituted → 24 PPi + 24 AMP + 48 H+ + Isopentadecanoyllipoteichoic acid (n=24), linked, D-alanine substituted in the cytosol. isopentadecanoyl-lipoteichoic acid synthesis (n=24), unlinked, D-alanine substituted, encoded by 1423801_._4_._peg_._1506.
- NADH + H+ + 14-methyl-trans-pentadec-2-enoyl-ACP → NAD + 14-methyl-pentadecanoyl-ACP in the cytosol. 14-methyl-trans-pentadec-2-enoyl-ACP:NAD+ oxidoreductase (A-specific) (EC 1.3.1.0), encoded by 1423801_._4_._peg_._1528.
- ATP + NH3 + Undecaprenyl-diphospho-N-acetylmuramoyl-(N-acetylglucosamine)-L-alanyl-D-glutamyl-L-lysyl-D-alanyl-D-alanine → ADP + Phosphate + H+ + Undecaprenyl-diphospho-N-acetylmuramoyl-(N-acetylglucosamine)-L-alanyl-D-glutaminyl-L-lysyl-D-alanyl-D-alanine in the cytosol. Undecaprenyl-diphospho-N-acetylmuramoyl-(N-acetylglucosamine)- (EC 6.3.1.2), encoded by 1423801_._4_._peg_._2471.
- NADH + H+ + 10-methyl-trans-undec-2-enoyl-ACP → NAD + 10-methyl-undecanoyl-ACP in the cytosol. 10-methyl-trans-undec-2-enoyl-ACP:NAD+ oxidoreductase (A-specific) (EC 1.3.1.0), encoded by 1423801_._4_._peg_._1528.
- Malonyl-acyl-carrierprotein- + 10-methyl-undecanoyl-ACP → CO2 + ACP + 12-methyl-3-oxo-tridecanoyl-ACP in the cytosol. 10-methyl-undecanoyl-ACP:malonyl-[acyl-carrier-protein] C-acyltransferase (decarboxylating) (EC 2.3.1.0), encoded by (1423801_._4_._peg_._1538 or 1423801_._4_._peg_._2289) and 1423801_._4_._peg_._1534.
- NADH + H+ + 6-methyl-trans-hept-2-enoyl-ACP → NAD + 6-methyl-heptanoyl-ACP in the cytosol. 6-methyl-trans-hept-2-enoyl-ACP:NAD+ oxidoreductase (A-specific) (EC 1.3.1.0), encoded by 1423801_._4_._peg_._1528.
- Malonyl-acyl-carrierprotein- + 6-methyl-heptanoyl-ACP → CO2 + ACP + 8-methyl-3-oxo-nonanoyl-ACP in the cytosol. 6-methyl-heptanoyl-ACP:malonyl-[acyl-carrier-protein] C-acyltransferase (decarboxylating) (EC 2.3.1.0), encoded by (1423801_._4_._peg_._1538 or 1423801_._4_._peg_._2289) and 1423801_._4_._peg_._1534.
- H+ + dATP + GMP ⇌ GDP + dADP in the cytosol. guanylate kinase (GMP:dATP), encoded by 1423801_._4_._peg_._2473.
- NAD + 5beta-Cholestane-3alpha,7alpha,26-triol ⇌ NADH + H+ + 3alpha,7alpha-Dihydroxy-5beta-cholestan-26-al in the cytosol. rxn03282 (EC 1.1.1.1), encoded by 1423801_._4_._peg_._1729 or 1423801_._4_._peg_._1960.
- H2O + Brachiose → 2 D-Glucose in the cytosol. Isomaltose 6-alpha-D-glucanohydrolase (EC 3.2.1.10), encoded by 1423801_._4_._peg_._1747 or 1423801_._4_._peg_._542.
- H2O + Maltopentaose ⇌ D-Glucose + Maltotetraose in the cytosol. Maltodextrin glucosidase (maltopentaose), encoded by 1423801_._4_._peg_._1747 or 1423801_._4_._peg_._542.
- H2O + Maltohexaose ⇌ D-Glucose + Maltopentaose in the cytosol. Maltodextrin glucosidase (maltohexaose), encoded by 1423801_._4_._peg_._1747 or 1423801_._4_._peg_._542.
- H2O + Maltotetraose ⇌ D-Glucose + Amylotriose in the cytosol. Maltodextrin glucosidase (maltotetraose), encoded by 1423801_._4_._peg_._1747 or 1423801_._4_._peg_._542.
- D-Glucose ⇌ D-Fructose in the cytosol. D-glucose aldose-ketose-isomerase (EC 5.3.1.5), encoded by 1423801_._4_._peg_._905.
- ATP + D-Fructose ⇌ ADP + H+ + D-fructose-6-phosphate in the cytosol. ATP:D-fructose 6-phosphotransferase (EC 2.7.1.1, 2.7.1.4), encoded by 1423801_._4_._peg_._1764.
- ITP + D-fructose-6-phosphate ⇌ H+ + IDP + D-fructose-1,6-bisphosphate in the cytosol. ITP:D-fructose-6-phosphate 1-phosphotransferase (EC 2.7.1.11), encoded by 1423801_._4_._peg_._2056.
- UTP + D-fructose-6-phosphate ⇌ UDP + H+ + D-fructose-1,6-bisphosphate in the cytosol. UTP:D-fructose-6-phosphate 1-phosphotransferase (EC 2.7.1.11), encoded by 1423801_._4_._peg_._2056.
- ADP + D-fructose-6-phosphate ⇌ AMP + 2 H+ + D-fructose-1,6-bisphosphate in the cytosol. ADP:D-fructose-6-phosphate 1-phosphotransferase (EC 2.7.1.146), encoded by 1423801_._4_._peg_._878.
- CTP + D-fructose-6-phosphate ⇌ H+ + CDP + D-fructose-1,6-bisphosphate in the cytosol. CTP:D-fructose-6-phosphate 1-phosphotransferase (EC 2.7.1.11), encoded by 1423801_._4_._peg_._2056.
- NAD + D-mannitol-1-phosphate ⇌ NADH + H+ + D-fructose-6-phosphate in the cytosol. D-Mannitol-1-phosphate:NAD+ 5-oxidoreductase (EC 1.1.1.17), encoded by 1423801_._4_._peg_._1611 or 1423801_._4_._peg_._1611.
- D-mannose-6-phosphate ⇌ D-fructose-6-phosphate in the cytosol. D-mannose-6-phosphate aldose-ketose-isomerase (EC 5.3.1.8), encoded by 1423801_._4_._peg_._1397 or 1423801_._4_._peg_._1801.
- D-glucose-6-phosphate ⇌ D-fructose-6-phosphate in the cytosol. D-glucose-6-phosphate aldose-ketose-isomerase (EC 5.3.1.9), encoded by 1423801_._4_._peg_._905.
- H2O + Maltoheptaose ⇌ D-Glucose + Maltohexaose in the cytosol. Maltodextrin glucosidase (maltoheptaose), encoded by 1423801_._4_._peg_._1747 or 1423801_._4_._peg_._542.
- H2O + alpha-Methyl-D-glucoside ⇌ D-Glucose + Methanol in the cytosol. beta-glucosidase (methyl-alpha-D-glucoside) (EC 3.2.1.21), encoded by 1423801_._4_._peg_._1981.
- H2O + beta-Methylglucoside ⇌ D-Glucose + Methanol in the cytosol. beta-glucosidase (EC 3.2.1.21), encoded by 1423801_._4_._peg_._1981.
- → RNA transcription in the cytosol. RNA transcription, encoded by 1423801_._4_._peg_._1069 and 1423801_._4_._peg_._1070 and 1423801_._4_._peg_._1103 and 1423801_._4_._peg_._112 and 1423801_._4_._peg_._157 and 1423801_._4_._peg_._2093 and 1423801_._4_._peg_._2094 and 1423801_._4_._peg_._2119 and 1423801_._4_._peg_._2491.
- 3-Phospho-D-erythronate ⇌ H2O + Phosphoenol-4-deoxy-3-tetrulosonate in the cytosol. 3-Phospho-D-erythronate hydro-lyase (EC 4.2.1.11), encoded by 1423801_._4_._peg_._1811.
- H2O + N-Methylhexanamide ⇌ Methanamine + Hexanoate in the cytosol. N-Methylhexanamide amidohydrolase (EC 3.5.1.39), encoded by 1423801_._4_._peg_._12.
- CTP + 1,2-didodecanoyl-sn-glycerol 3-phosphate ⇌ PPi + H+ + CDP-1,2-didodecanoylglycerol in the cytosol. CDP-diacylglycerol synthetase (n-C12:0) (EC 2.7.7.41), encoded by 1423801_._4_._peg_._107.
- 24 ATP + 24 D-Alanine + Isotetradecanoyllipoteichoic acid (n=24), linked, unsubstituted → 24 PPi + 24 AMP + 48 H+ + Isotetradecanoyllipoteichoic acid (n=24), linked, D-alanine substituted in the cytosol. isotetradecanoyl-lipoteichoic acid synthesis (n=24), unlinked, D-alanine substituted, encoded by 1423801_._4_._peg_._1506.
- H2O + Ala-Leu → L-Alanine + L-Leucine in the cytosol. aminopeptidase (EC 3.4.13.18), encoded by (1423801_._4_._peg_._1326 or 1423801_._4_._peg_._653) or 1423801_._4_._peg_._1035.
- NAD + Secondary alcohol ⇌ NADH + H+ + Ketone in the cytosol. Secondary_alcohol:NAD+ oxidoreductase (EC 1.1.1.1), encoded by 1423801_._4_._peg_._1729 or 1423801_._4_._peg_._1960.
- → Protein biosynthesis in the cytosol. Protein biosynthesis, encoded by (1423801_._4_._peg_._1090 or 1423801_._4_._peg_._824) and (1423801_._4_._peg_._2272 or 1423801_._4_._peg_._2461 or 1423801_._4_._peg_._826) and 1423801_._4_._peg_._1032 and 1423801_._4_._peg_._1034 and 1423801_._4_._peg_._1053 and 1423801_._4_._peg_._1073 and 1423801_._4_._peg_._1074 and 1423801_._4_._peg_._1076 and 1423801_._4_._peg_._1077 and 1423801_._4_._peg_._1078 and 1423801_._4_._peg_._1079 and 1423801_._4_._peg_._1080 and 1423801_._4_._peg_._1081 and 1423801_._4_._peg_._1082 and 1423801_._4_._peg_._1083 and 1423801_._4_._peg_._1084 and 1423801_._4_._peg_._1085 and 1423801_._4_._peg_._1086 and 1423801_._4_._peg_._1087 and 1423801_._4_._peg_._1088 and 1423801_._4_._peg_._1089 and 1423801_._4_._peg_._1091 and 1423801_._4_._peg_._1092 and 1423801_._4_._peg_._1093 and 1423801_._4_._peg_._1094 and 1423801_._4_._peg_._1095 and 1423801_._4_._peg_._1096 and 1423801_._4_._peg_._1100 and 1423801_._4_._peg_._1101 and 1423801_._4_._peg_._1102 and 1423801_._4_._peg_._1104 and 1423801_._4_._peg_._1110 and 1423801_._4_._peg_._1111 and 1423801_._4_._peg_._1124 and 1423801_._4_._peg_._1125 and 1423801_._4_._peg_._1126 and 1423801_._4_._peg_._1144 and 1423801_._4_._peg_._139 and 1423801_._4_._peg_._140 and 1423801_._4_._peg_._146 and 1423801_._4_._peg_._1522 and 1423801_._4_._peg_._154 and 1423801_._4_._peg_._155 and 1423801_._4_._peg_._1551 and 1423801_._4_._peg_._1587 and 1423801_._4_._peg_._1888 and 1423801_._4_._peg_._2106 and 1423801_._4_._peg_._2109 and 1423801_._4_._peg_._2111 and 1423801_._4_._peg_._2118 and 1423801_._4_._peg_._2266 and 1423801_._4_._peg_._2267 and 1423801_._4_._peg_._2276 and 1423801_._4_._peg_._2277 and 1423801_._4_._peg_._2306 and 1423801_._4_._peg_._2311 and 1423801_._4_._peg_._2338 and 1423801_._4_._peg_._2374 and 1423801_._4_._peg_._2380 and 1423801_._4_._peg_._2429 and 1423801_._4_._peg_._2431 and 1423801_._4_._peg_._2432 and 1423801_._4_._peg_._2442 and 1423801_._4_._peg_._2477 and 1423801_._4_._peg_._2484 and 1423801_._4_._peg_._2496 and 1423801_._4_._peg_._2500 and 1423801_._4_._peg_._2523 and 1423801_._4_._peg_._2554 and 1423801_._4_._peg_._2555 and 1423801_._4_._peg_._953 and 1423801_._4_._peg_._958 and 1423801_._4_._peg_._990 and 1423801_._4_._peg_._998 and 1423801_._4_._peg_._999.
- CTP + 1,2-dihexadec-9-enoyl-sn-glycerol 3-phosphate ⇌ PPi + H+ + CDP-1,2-dihexadec-9-enoylglycerol in the cytosol. CDP-diacylglycerol synthetase (n-C16:1) (EC 2.7.7.41), encoded by 1423801_._4_._peg_._107.
- H2O + GM2 ⇌ Neu5Ac + GA2 in the cytosol. rxn06752 (EC 3.2.1.18), encoded by 1423801_._4_._peg_._1981.
- Neu5Ac + LacCer ⇌ H2O + GM3 in the cytosol. rxn06394 (EC 3.2.1.18), encoded by 1423801_._4_._peg_._1981.
- H2O + GT1b ⇌ Neu5Ac + GD1b in the cytosol. rxn03467 (EC 3.2.1.18), encoded by 1423801_._4_._peg_._1981.
- Neu5Ac + GM1 ⇌ H2O + GD1a in the cytosol. rxn06760 (EC 3.2.1.18), encoded by 1423801_._4_._peg_._1981.
- CMP-N-acetylneuraminate + GD1a ⇌ CMP + H+ + GT1b in the cytosol. rxn03185 (EC 2.4.99.8), encoded by 1423801_._4_._peg_._1042.
- CMP-N-acetylneuraminate + GM1 ⇌ CMP + H+ + GD1b in the cytosol. rxn06759 (EC 2.4.99.8), encoded by 1423801_._4_._peg_._1042.
- CTP + 1,2-dianteisopentadecanoyl-sn-glycerol 3-phosphate ⇌ PPi + H+ + CDP-1,2-dianteisopentadecanoylglycerol in the cytosol. anteisopentadecanoyl-phosphatidate cytidylyltransferase (EC 2.7.7.41), encoded by 1423801_._4_._peg_._107.
- 24 ATP + 24 D-Alanine + Palmitoyllipoteichoic acid (n=24), linked, unsubstituted → 24 PPi + 24 AMP + 48 H+ + Palmitoyllipoteichoic acid (n=24), linked, D-alanine substituted in the cytosol. palmitoyl-lipoteichoic acid synthesis (n=24), unlinked, D-alanine substituted, encoded by 1423801_._4_._peg_._1506.
- 24 ATP + 24 D-Alanine + Isohexadecanoyllipoteichoic acid (n=24), linked, unsubstituted → 24 PPi + 24 AMP + 48 H+ + Isohexadecanoyllipoteichoic acid (n=24), linked, D-alanine substituted in the cytosol. isohexadecanoyl-lipoteichoic acid synthesis (n=24), unlinked, D-alanine substituted, encoded by 1423801_._4_._peg_._1506.
- 5 H2O + Dextrin → 6 D-Glucose in the cytosol. Maltodextrin glucosidase (dextrin), encoded by 1423801_._4_._peg_._1747 or 1423801_._4_._peg_._542.
- UDP-glucosamine ⇌ UDP-galactosamine in the cytosol. UDPglucosamine 4-epimerase (EC 5.1.3.16), encoded by 1423801_._4_._peg_._1867 or 1423801_._4_._peg_._496 or 1423801_._4_._peg_._568.
- H2O + 1,3-Bisphospho-D-glycerate → Phosphate + H+ + 3-Phosphoglycerate in the cytosol. 3-Phospho-D-glyceroyl phosphate phosphohydrolase (EC 3.6.1.7), encoded by 1423801_._4_._peg_._994.
- H2O + Arbutin-6P ⇌ D-glucose-6-phosphate + Quinol in the cytosol. Arbutin 6-phosphate glucohydrolase (EC 3.2.1.86), encoded by 1423801_._4_._peg_._1404 or 1423801_._4_._peg_._1722 or 1423801_._4_._peg_._1834 or 1423801_._4_._peg_._1955 or 1423801_._4_._peg_._520.
- H2O + Salicin-6P → D-glucose-6-phosphate + Saligenin in the cytosol. 6-phospho-beta-glucosidase, encoded by 1423801_._4_._peg_._1404 or 1423801_._4_._peg_._1722 or 1423801_._4_._peg_._1834 or 1423801_._4_._peg_._1955 or 1423801_._4_._peg_._520.
- ATP + Phycite ⇌ ADP + D-Erythritol 4-phosphate in the cytosol. ATP:erythritol 4-phosphotransferase (EC 2.7.1.27), encoded by 1423801_._4_._peg_._1213.
- hexadecanoyl-acp + Malonyl-acyl-carrierprotein- → CO2 + ACP + 3-Oxooctodecanoyl-ACP in the cytosol. 3-Oxooctodecanoyl-ACP:malonyl-[acyl-carrier-protein] C-acyltransferase (decarboxylating) (EC 2.3.1.0), encoded by (1423801_._4_._peg_._1538 or 1423801_._4_._peg_._2289) and 1423801_._4_._peg_._1534.
- H2O + 5-Hydroxyisourate → CO2 + H+ + (R)-Allantoin in the cytosol. rxn04132, no gene assigned.
- L-Lactate + Menaquinone 8 → Pyruvate + Menaquinol 8 in the cytosol. L-Lactate dehydrogenase (menaquinone) (EC 1.1.2.3), encoded by 1423801_._4_._peg_._2053 or 1423801_._4_._peg_._2318.
- 24 ATP + 24 D-Alanine + Anteisopentadecanoyllipoteichoic acid (n=24), linked, unsubstituted → 24 PPi + 24 AMP + 47 H+ + Anteisopentadecanoyllipoteichoic acid (n=24), linked, D-alanine substituted in the cytosol. anteisopentadecanoyl-lipoteichoic acid synthesis (n=24), unlinked, D-alanine substituted, encoded by 1423801_._4_._peg_._1506.
- H2O + Se-Adenosylselenohomocysteine ⇌ Adenosine + Selenohomocysteine in the cytosol. Se-Adenosylselenohomocysteine hydrolase (EC 3.3.1.1), encoded by 1423801_._4_._peg_._1844 or 1423801_._4_._peg_._748.
- L-Serine + Selenohomocysteine ⇌ H2O + Selenocystathionine in the cytosol. L-Serine hydro-lyase (adding homocysteine) (EC 4.2.1.22), encoded by 1423801_._4_._peg_._158.
- ATP + Protein histidine ⇌ ADP + H+ + Protein N-pros-phosphohistidine in the cytosol. ATP:protein-L-histidine N(pi)-phosphotransferase (EC 2.7.13.1), encoded by 1423801_._4_._peg_._1140 or 1423801_._4_._peg_._1568 or 1423801_._4_._peg_._1925 or 1423801_._4_._peg_._869.
- CTP + 1,2-dioctadec-11-enoyl-sn-glycerol 3-phosphate ⇌ PPi + H+ + CDP-1,2-dioctadec-11-enoylglycerol in the cytosol. CDP-diacylglycerol synthetase (n-C18:1) (EC 2.7.7.41), encoded by 1423801_._4_._peg_._107.
- CMP-N-acetylneuraminate + GM2 ⇌ CMP + H+ + GD2 in the cytosol. rxn06750 (EC 2.4.99.8), encoded by 1423801_._4_._peg_._1042.
- CTP + 1,2-dihexadecanoyl-sn-glycerol 3-phosphate ⇌ PPi + H+ + CDP-1,2-dihexadecanoylglycerol in the cytosol. CDP-diacylglycerol synthetase (n-C16:0) (EC 2.7.7.41), encoded by 1423801_._4_._peg_._107.
- NADH + H+ + 4-methyl-trans-pent-2-enoyl-ACP → NAD + 4-methyl-pentanoyl-ACP in the cytosol. 4-methyl-trans-pent-2-enoyl-ACP:NAD+ oxidoreductase (A-specific) (EC 1.3.1.0), encoded by 1423801_._4_._peg_._1528.
- Malonyl-acyl-carrierprotein- + 4-methyl-pentanoyl-ACP → CO2 + ACP + 6-methyl-3-oxo-heptanoyl-ACP in the cytosol. 4-methyl-pentanoyl-ACP:malonyl-[acyl-carrier-protein] C-acyltransferase (decarboxylating) (EC 2.3.1.0), encoded by (1423801_._4_._peg_._1538 or 1423801_._4_._peg_._2289) and 1423801_._4_._peg_._1534.
- NADH + H+ + 12-methyl-trans-tridec-2-enoyl-ACP → NAD + 12-methyl-tridecanoyl-ACP in the cytosol. 12-methyl-trans-tridec-2-enoyl-ACP:NAD+ oxidoreductase (A-specific) (EC 1.3.1.0), encoded by 1423801_._4_._peg_._1528.
- Malonyl-acyl-carrierprotein- + 12-methyl-tridecanoyl-ACP → CO2 + ACP + 14-methyl-3-oxo-pentadecanoyl-ACP in the cytosol. 12-methyl-tridecanoyl-ACP:malonyl-[acyl-carrier-protein] C-acyltransferase (decarboxylating) (EC 2.3.1.0), encoded by (1423801_._4_._peg_._1538 or 1423801_._4_._peg_._2289) and 1423801_._4_._peg_._1534.
- Protein serine ⇌ [Protein]-D-serine in the cytosol. [Protein]-L-serine epimerase (EC 5.1.1.16), encoded by 1423801_._4_._peg_._2198.
- CMP-N-acetylneuraminate + alpha-N-Acetylneuraminyl-2,3-beta-D-galactosyl-R ⇌ CMP + H+ + alpha-N-Acetylneuraminyl-2,8-alpha-N-acetylneuraminyl-2,3-beta-D- galactosyl-R in the cytosol. CMP-N-acetylneuraminate:alpha-N-acetylneuraminyl-2,3-beta-D-galactoside alpha-2,8-N-acetylneuraminyltransferase (EC 2.4.99.8), encoded by 1423801_._4_._peg_._1042.
- 3-Lysolecithin ⇌ 2-Lysolecithin in the cytosol. Lysolecithin 2,3-acylmutase (EC 5.4.1.1), encoded by 1423801_._4_._peg_._2217 or 1423801_._4_._peg_._923.
- CTP + 1,2-diisopentadecanoyl-sn-glycerol 3-phosphate ⇌ PPi + H+ + CDP-1,2-diisopentadecanoylglycerol in the cytosol. isopentadecanoyl-phosphatidate cytidylyltransferase (EC 2.7.7.41), encoded by 1423801_._4_._peg_._107.
- NAD + Dihydrolipoamide ⇌ NADH + H+ + Lipoamide in the cytosol. Dihydrolipoamide:NAD+ oxidoreductase (EC 1.8.1.4), encoded by 1423801_._4_._peg_._2044 or 1423801_._4_._peg_._319.
- 2-Oxoglutarate + H+ + Lipoamide ⇌ CO2 + S-Succinyldihydrolipoamide in the cytosol. 2-oxoglutarate:[dihydrolipoyllysine-residue succinyltransferase]-lipoyllysine 2-oxidoreductase (decarboxylating, acceptor-succinylating) (EC 1.2.4.2), encoded by 1423801_._4_._peg_._1171.
- H2O + cellobiose 6-phoshate → D-Glucose + D-glucose-6-phosphate in the cytosol. 6-phospho-beta-D-glucosyl-(1->4)-D-glucose 6-phosphoglucohydrolase (EC 3.2.1.86), encoded by (1423801_._4_._peg_._1404 or 1423801_._4_._peg_._1722 or 1423801_._4_._peg_._1834 or 1423801_._4_._peg_._1955 or 1423801_._4_._peg_._520) or (1423801_._4_._peg_._1404 or 1423801_._4_._peg_._1722 or 1423801_._4_._peg_._1834 or 1423801_._4_._peg_._1955 or 1423801_._4_._peg_._520).
- NADH + H+ + 8-methyl-trans-non-2-enoyl-ACP → NAD + 8-methyl-nonanoyl-ACP in the cytosol. 8-methyl-trans-non-2-enoyl-ACP:NAD+ oxidoreductase (A-specific) (EC 1.3.1.0), encoded by 1423801_._4_._peg_._1528.
- Malonyl-acyl-carrierprotein- + 8-methyl-nonanoyl-ACP → CO2 + ACP + 10-methyl-3-oxo-undecanoyl-ACP in the cytosol. 8-methyl-nonanoyl-ACP:malonyl-[acyl-carrier-protein] C-acyltransferase (decarboxylating) (EC 2.3.1.0), encoded by (1423801_._4_._peg_._1538 or 1423801_._4_._peg_._2289) and 1423801_._4_._peg_._1534.
- ATP + NH3 + Undecaprenyl-diphospho-N-acetylmuramoyl--N-acetylglucosamine-L-ala-D-glu-meso-2-6-diaminopimeloyl-D-ala-D-ala → ADP + Phosphate + H+ + Undecaprenyl-diphospho-N-acetylmuramoyl-(N-acetylglucosamine)-L-alanyl-D-glutaminyl-meso-2,6-diaminopimeloyl-D-alanyl-D-alanine in the cytosol. Undecaprenyl-diphospho-N-acetylmuramoyl-(N-acetylglucosamine)- (EC 6.3.1.2), encoded by 1423801_._4_._peg_._2471.
- AMP + Triphosphate ⇌ ADP + PPi in the cytosol. adenylate kinase (Inorganic triphosphate), encoded by 1423801_._4_._peg_._1098.
- H2O + 5-Hydroxyisourate → CO2 + H+ + Allantoin in the cytosol. rxn04133, no gene assigned.
- H2O + Acetamide → NH3 + Acetate in the cytosol. Acetamide amidohydrolase (EC 3.5.1.4), encoded by 1423801_._4_._peg_._1113.
- H2O2 + trdrd → 2 H2O + trdox in the cytosol. hydrogen peroxide reductase (thioredoxin) (EC 1.11.1.-), encoded by Thioredoxin.
- NADH + H+ + trans-Octodec-2-enoyl-ACP → NAD + Octodecanoyl-ACP in the cytosol. trans-Octodec-2-enoyl-ACP:NAD+ oxidoreductase (A-specific) (EC 1.3.1.0), encoded by 1423801_._4_._peg_._1528.
- CTP + 1,2-ditetradecanoyl-sn-glycerol 3-phosphate ⇌ PPi + H+ + CDP-1,2-ditetradecanoylglycerol in the cytosol. CDP-diacylglycerol synthetase (n-C14:0) (EC 2.7.7.41), encoded by 1423801_._4_._peg_._107.
- S-Alkyl-L-cysteine S-oxide ⇌ Dehydroalanine + Alkyl sulfenate in the cytosol. S-Alkyl-L-cysteine S-oxide alkyl-sulfenate-lyase (EC 4.4.1.4), encoded by 1423801_._4_._peg_._1777.
- 2-Dehydropantoate ⇌ Formaldehyde + 3-Methyl-2-oxobutanoate in the cytosol. 2-dehydropantoate formaldehyde-lyase (3-methyl-2-oxobutanoate-forming) (EC 2.1.2.11, 4.1.2.12), encoded by 1423801_._4_._peg_._1556.
- NAD + Formaldehyde + Mycothiol ⇌ NADH + H+ + S-Formylmycothiol in the cytosol. formaldehyde:NAD+ oxidoreductase (mycothiol-formylating) (EC 1.2.1.-, 1.2.1.66), encoded by 1423801_._4_._peg_._2556 or 1423801_._4_._peg_._323.
- H+ + ocdca + Glycerophosphoglycerol → H2O + 1-Acyl-sn-glycero-3-phosphoglycerol octadecanoyl in the cytosol. Lysophospholipase L1 (2-acylglycerophosphoglycerol, n-C18:0) (periplasm) (EC 3.1.1.5), no gene assigned.
- H+ + ocdca + 1-Acyl-sn-glycero-3-phosphoglycerol octadecanoyl → H2O + Phosphatidylglycerol dioctadecanoyl in the cytosol. Phospholipase A2 (phosphatidylglycerol, n-C18:0) (periplasm) (EC 3.1.1.4), no gene assigned.
- 2 Phosphatidylglycerol dioctadecanoyl → Glycerol + Stearoylcardiolipin (B. subtilis) in the cytosol. stearoyl-cardiolipin synthase, no gene assigned.
- O2 + 2-Octaprenyl-6-methoxyphenol → H2O + 2-Octaprenyl-6-methoxy-1,4-benzoquinone in the cytosol. 2-octaprenyl-6-methoxyphenol hydroxylase, no gene assigned.
- H2O + 30 UDP-glucose + 30 UDP-N-acetyl-D-galactosamine → 30 UDP + 30 H+ + 30 UMP + tcam in the cytosol. TECA4S, no gene assigned.
- O2 + 2 2-Octaprenylphenol → 2 2-Octaprenyl-6-hydroxyphenol in the cytosol. 2-octaprenylphenol hydroxylase, no gene assigned.
- H2O + Adenosine 3-5-bisphosphate → Phosphate + AMP in the cytosol. Adenosine 3',5'-bisphosphate 3'-phosphohydrolase (EC 3.1.3.7), no gene assigned.
- Isopentenyldiphosphate + all-trans-Hexaprenyl diphosphate → PPi + H+ + all-trans-Heptaprenyl diphosphate in the cytosol. trans-hexaprenyltranstransferase (EC 2.5.1.-, 2.5.1.30), no gene assigned.
- Isopentenyldiphosphate + all-trans-Heptaprenyl diphosphate → PPi + H+ + Farnesylfarnesylgeraniol in the cytosol. rxn12008 (EC 2.5.1.-), no gene assigned.
- 45 CDPglycerol + N-Acetyl-beta-D-mannosaminyl-1,4-N-acetyl-D- glucosaminyldiphosphoundecaprenol → 45 CMP + 45 H+ + Prenol-45n teichoic acid in the cytosol. CDP-glycerol:poly(glycerophosphate) glycerophosphotransferase (EC 2.7.8.12), no gene assigned.
- 45 ATP + 45 D-Alanine + Prenol-45n teichoic acid → 45 PPi + 45 AMP + 90 H+ + Prenol-45n teichoic acid-alanine substituted in the cytosol. D-alanine-poly(phosphoribitol) ligase (EC 6.1.1.13), encoded by 1423801_._4_._peg_._1506 and 1423801_._4_._peg_._1508 and 1423801_._4_._peg_._1509.
- 45 UDP-glucose + Prenol-45n teichoic acid → 45 UDP + Prenol-45n teichoic acid-glucose substituted in the cytosol. Poly(glycerol-phosphate) alpha-glucosyltransferase (EC 2.4.1.52), no gene assigned.
- L-Serine + Homocysteine ⇌ H2O + Cystathionine in the cytosol. L-Serine hydro-lyase (adding homocysteine) (EC 4.2.1.22), encoded by 1423801_._4_._peg_._158 or 1423801_._4_._peg_._158.
- H2O + Cystathionine → NH3 + Pyruvate + Homocysteine in the cytosol. Cystathionine L-homocysteine-lyase (deaminating) (EC 4.4.1.8), encoded by 1423801_._4_._peg_._1777.
- ATP + H2CO3 + Holo-[carboxylase] ⇌ ADP + Phosphate + H+ + Carboxybiotin-carboxyl-carrier protein in the cytosol. biotin-carboxyl-carrier-protein:carbon-dioxide ligase (ADP-forming) (EC 6.3.4.14), encoded by (1423801_._4_._peg_._1531 or 1423801_._4_._peg_._1921) and (1423801_._4_._peg_._1533 or 1423801_._4_._peg_._1920) and 1423801_._4_._peg_._2350.
- Acetyl-CoA + Carboxybiotin-carboxyl-carrier protein → Malonyl-CoA + Holo-[carboxylase] in the cytosol. Acetyl-CoA:carbon-dioxide ligase (ADP-forming) (EC 6.4.1.2), encoded by 1423801_._4_._peg_._1529 and 1423801_._4_._peg_._1530.